A KEGG organism pathway
Organism: Bacillus sp. LM 4-2 (Prokaryotes > Bacteria > Bacilli > Bacillus)
The steps and any description are KEGG's general ones. This genome's genes are matched to them by orthology.

[Reactions]
Catechol => 2-Hydroxymuconate semialdehyde. Catechol + Oxygen <=> 2-Hydroxymuconate semialdehyde (R00816, EC 1.13.11.2). Catalysed by catechol 2,3-dioxygenase: BsLM_0860.
2-Hydroxymuconate <=> gamma-Oxalocrotonate (R03966, EC 5.3.2.6). Catalysed by 4-oxalocrotonate tautomerase: BsLM_3782.
3-Oxoadipyl-CoA => Succinyl-CoA + Acetyl-CoA. Succinyl-CoA + Acetyl-CoA <=> CoA + 3-Oxoadipyl-CoA (R00829, EC 2.3.1.16). Catalysed by acetyl-CoA acyltransferase: BsLM_3284.
2-Carboxy-2,5-dihydro-5-oxofuran-2-acetate <=> 2-Oxo-2,3-dihydrofuran-5-acetate. 2-Carboxy-2,5-dihydro-5-oxofuran-2-acetate <=> 2-Oxo-2,3-dihydrofuran-5-acetate + CO2 (R03470, EC 4.1.1.44). Catalysed by 4-carboxymuconolactone decarboxylase: BsLM_3883, BsLM_2653.
3-Hydroxypimeloyl-CoA => 3-Oxopimeloyl-CoA. 3-Hydroxypimeloyl-CoA + NAD+ <=> 3-Oxopimeloyl-CoA + NADH + H+ (R05305, EC 1.1.1.35). Catalysed by 3-hydroxyacyl-CoA dehydrogenase: BsLM_3285.
3-Oxopimeloyl-CoA => Glutaryl-CoA. 3-Oxopimeloyl-CoA + CoA <=> Glutaryl-CoA + Acetyl-CoA (R05586, EC 2.3.1.16). Catalysed by acetyl-CoA acyltransferase: BsLM_3284.
Crotonoyl-CoA => (S)-3-Hydroxybutanoyl-CoA. (S)-3-Hydroxybutanoyl-CoA <=> Crotonoyl-CoA + H2O (R03026, EC 4.2.1.17). Catalysed by enoyl-CoA hydratase: BsLM_2833.
(S)-3-Hydroxybutanoyl-CoA => Acetoacetyl-CoA. (S)-3-Hydroxybutanoyl-CoA + NADP+ <=> Acetoacetyl-CoA + NADPH + H+ (R01976, EC 1.1.1.157). Catalysed by 3-hydroxybutyryl-CoA dehydrogenase: BsLM_2370.
Acetoacetyl-CoA => Acetyl-CoA. 2 Acetyl-CoA <=> CoA + Acetoacetyl-CoA (R00238, EC 2.3.1.16, 2.3.1.9). Catalysed by acetyl-CoA C-acetyltransferase: BsLM_2371, BsLM_1078; acetyl-CoA acyltransferase: BsLM_3284.
3-Sulfocatechol => 2-Hydroxymuconate. 3-Sulfocatechol + Oxygen + H2O <=> 2-Hydroxymuconate + Sulfite (R07795, EC 1.13.11.2). Catalysed by catechol 2,3-dioxygenase: BsLM_0860.

Name of this pathway: Benzoate degradation - Bacillus sp. LM 4-2
KEGG pathway balm00362
Class: Metabolism > Xenobiotics biodegradation and metabolism
